Ribosome - Bifidobacterium breve DSM 20213 = JCM 1192
KEGG pathway bbrd03010
Organism: Bifidobacterium breve DSM 20213 = JCM 1192 (Prokaryotes > Bacteria > Actinomycetota > Bifidobacterium)
The steps and any description are KEGG's general ones. This genome's genes are matched to them by orthology.
Class: Genetic Information Processing > Translation

Genes
  BBBR_0705: 30S ribosomal protein S1 [K02945]
  BBBR_1058: 30S ribosomal protein S2 [K02967]
  BBBR_1634: 30S ribosomal protein S3 [K02982]
  BBBR_0848: 30S ribosomal protein S4 [K02986]
  BBBR_1623: 30S ribosomal protein S5 [K02988]
  BBBR_0208: 30S ribosomal protein S6 [K02990]
  BBBR_0534: 30S ribosomal protein S7 [K02992]
  BBBR_1626: 30S ribosomal protein S8 [K02994]
  BBBR_1653: 30S ribosomal protein S9 [K02996]
  BBBR_1641: 30S ribosomal protein S10 [K02946]
  BBBR_1615: 30S ribosomal protein S11 [K02948]
  BBBR_0533: 30S ribosomal protein S12 [K02950]
  BBBR_1616: 30S ribosomal protein S13 [K02952]
  BBBR_0508: 30S ribosomal protein S14 [K02954]
  BBBR_1627: 30S ribosomal protein S14 [K02954]
  BBBR_0308: 30S ribosomal protein S15 [K02956]
  BBBR_0320: 30S ribosomal protein S16 [K02959]
  BBBR_1631: 30S ribosomal protein S17 [K02961]
  BBBR_0210: 30S ribosomal protein S18 [K02963]
  BBBR_1636: 30S ribosomal protein S19 [K02965]
  BBBR_0891: 30S ribosomal protein S20 [K02968]
  BBBR_1727: 50S ribosomal protein L1 [K02863]
  BBBR_1637: 50S ribosomal protein L2 [K02886]
  BBBR_1640: 50S ribosomal protein L3 [K02906]
  BBBR_1639: 50S ribosomal protein L4 [K02926]
  BBBR_1628: 50S ribosomal protein L5 [K02931]
  BBBR_1625: 50S ribosomal protein L6 [K02933]
  BBBR_1685: 50S ribosomal protein L7/L12 [K02935]
  BBBR_0211: 50S ribosomal protein L9 [K02939]
  BBBR_1686: 50S ribosomal protein L10 [K02864]
  BBBR_1728: 50S ribosomal protein L11 [K02867]
  BBBR_1654: 50S ribosomal protein L13 [K02871]
  BBBR_1630: 50S ribosomal protein L14 [K02874]
  BBBR_1621: 50S ribosomal protein L15 [K02876]
  BBBR_1633: 50S ribosomal protein L16 [K02878]
  BBBR_1613: 50S ribosomal protein L17 [K02879]
  BBBR_1624: 50S ribosomal protein L18 [K02881]
  BBBR_0349: 50S ribosomal protein L19 [K02884]
  BBBR_1227: 50S ribosomal protein L20 [K02887]
  BBBR_1737: 50S ribosomal protein L21 [K02888]
  BBBR_1635: 50S ribosomal protein L22 [K02890]
  BBBR_1638: 50S ribosomal protein L23 [K02892]
  BBBR_1629: 50S ribosomal protein L24 [K02895]
  BBBR_0887: 50S ribosomal protein L25 [K02897]
  BBBR_1736: 50S ribosomal protein L27 [K02899]
  BBBR_1708: 50S ribosomal protein L28 [K02902]
  BBBR_1632: 50S ribosomal protein L29 [K02904]
  BBBR_1622: 50S ribosomal protein L30 [K02907]
  BBBR_1519: 50S ribosomal protein L31 [K02909]
  BBBR_0333: 50S ribosomal protein L32 [K02911]
  BBBR_1675: 50S ribosomal protein L33 [K02913]
  BBBR_1929: 50S ribosomal protein L34 [K02914]
  BBBR_1228: 50S ribosomal protein L35 [K02916]
  BBBR_1617: 50S ribosomal protein L36 [K02919]
  BBBR_16SrRNA01: 16S ribosomal RNA [K01977]
  BBBR_16SrRNA02: 16S ribosomal RNA [K01977]
  BBBR_23SrRNA01: 23S ribosomal RNA [K01980]
  BBBR_23SrRNA02: 23S ribosomal RNA [K01980]
  BBBR_5SrRNA01: 5S ribosomal RNA [K01985]
  BBBR_5SrRNA02: 5S ribosomal RNA [K01985]
